One subsystem of Generic genome-scale metabolic model of Homo sapiens (QuantitativeBiology/ai-hackathon-humangem), a genome-scale metabolic model of Homo sapiens: 1652 reactions (part 2 of 2).

Boundary reactions, extracellular, leaves the system: 3-hydroxycinnamic acid; hippurate; benzoate; P-Cresol; P-Cresol Sulfate; Indoxyl Sulfate; normetanephrine; 16alpha-hydroxyestrone; retinal; maltotetraose; L-Prolinylglycine; dihydrobiopterin; tetrahydrobiopterin; Alanyl-Arginyl-Cysteine; Alanyl-Arginyl-Glycine; Alanyl-Asparaginyl-Leucine; Alanyl-Glycyl-Lysine; Alanyl-Histidyl-Alanine; Alanyl-Lysine-Threonine; Arginyl-Alanyl-Alanine; Arginyl-Alanine-Phenylalanine; Arginyl-Alanyl-Threonine; Arginyl-Arginine; Arginyl-Arginyl-Lysine; Arginyl-Arginyl-Metheonine; Arginyl-Cystinyl-Glycine; Arginyl-Cystinyl-Serine; Arginyl-Glutamyl-Glutamate; Arginyl-Glutamyl-Proline; Arginyl-Glycyl-Glycine; Arginyl-Histidyl-Threonine; Arginyl-Leucyl-Phenylalanine; Arginyl-Lysyl-Aspartate; Arginyl-Phenylalanine-Arginine; Arginyl-Prolyl-Methionine; Arginyl-Prolyl-Threonine; Arginyl-Seryl-Serine; Arginyl-Tyrosyl-Valine; Arginyl-Valyl-Cysteine; Arginyl-Valyl-Tryptophan; Asparaginyl-Asparaginyl-Arginine; Asparaginyl-Cysteinyl-Cysteine; Asparaginyl-Methionyl-Proline; Asparaginyl-Phenylalanyl-Aspartate; Asparaginyl-Phenylalanyl-Cysteine; Asparaginyl-Tyrosyl-Glycine; Asparaginyl-Tyrosyl-Phenylalanine; Asparaginyl-Tyrosyl-Threonine; Aspartyl-Alanyl-Arginine; Aspartyl-Asparaginyl-Glutamate; Aspartyl-Glutamate; Aspartyl-Glutamyl-Proline; Aspartyl-Glutamyl-Tryptophan; Aspartyl-Histidyl-Cysteine; Aspartyl-Histidyl-Proline; Aspartyl-Lysyl-Glutamate; Aspartyl-Lysyl-Histidine; Aspartyl-Methionyl-Aspartate; Aspartyl-Prolyl-Lysine; Aspartyl-Valyl-Asparagine; Cystyl-Asparaginyl-Methionine; Cystyl-Aspartyl-Phenylalanine; Cystyl-Cysteine; Cystyl-Glutaminyl-Methionine; Cystyl-Glutamyl-Histidine; Cystyl-Glutamyl-Tryptophan; Cystyl-Leucyl-Threonine; Cystyl-Seryl-Methionine; Cystyl-Tyrosyl-Asparagine; Glutaminyl-Asparaginyl-Glutamine; Glutaminyl-Histidyl-Histidine; Glutaminyl-Histidyl-Lysine; Glutaminyl-Lysyl-Lysine; Glutaminyl-Lysyl-Tryptophan; Glutaminyl-Prolyl-Glutamate; Glutaminyl-Tryptophanyl-Glutamate; Glutaminyl-Tyrosyl-Leucine; Glutamyl-Arginyl-Leucine; Glutamyl-Asparaginyl-Leucine; Glutamyl-Glutamate; Glutamyl-Isoleucyl-Lysine; Glutamyl-Leucine; Glutamyl-Methionine; Glutamyl-Methioninyl-Histidine; Glutamyl-Threonine; Glutamyl-Threonyl-Lysine; Glutamyl-Tryptophanyl-Alanine; Glycyl-Histidyl-Asparagine; Glycyl-Histidyl-Lysine; Glycyl-Lysyl-Cysteine; Glycyl-Lysyl-Phenylalanine; Glycyl-Tyrosyl-Lysine; Glycyl-Valyl-Histidine; Histidyl-Arginyl-Cysteine; Histidyl-Arginyl-Serine; Histidyl-Aspartate; Histidyl-Cystyl-Cysteine; Histidyl-Glutaminyl-Alanine; Histidyl-Glutamate; Histidyl-Glutamyl-Glutamine; Histidyl-Glycyl-Lysine; Histidyl-Histidyl-Lysine; Histidyl-Lysyl-Alanine; Histidyl-Lysyl-Glutamate; Histidyl-Lysyl-Isoleucine; Histidyl-Lysyl-Threonine; Histidyl-Lysyl-Valine; Histidyl-Methionine; Histidyl-Methionyl-Glutamine; Histidyl-Phenylalanyl-Arginine; Histidyl-Prolyl-Lysine; Histidyl-Tryptophanyl-Histidine; Isoleucyl-Arginyl-Isoleucine; Isoleucyl-Asparaginyl-Histidine; Isolecyl-Aspartate; Isolecyl-Glutaminyl-Glutamate; Isolecyl-Glycyl-Arginine; Isolecyl-Prolyl-Lysine; Isolecyl-Seryl-Arginine; Isolecyl-Tryptophanyl-Tyrosine; Leucyl-Alanyl-Arginine; Leucyl-Asparaginyl-Aspartate; Leucyl-Aspartyl-Lysine; Leucyl-Leucyl-Tryptophan; Leucyl-Proline; Leucyl-Prolyl-Arginine; Leucyl-Seryl-Tryptophan; Leucyl-Tryptophan; Leucyl-Tryptophanyl-Arginine; Leucyl-Tyrosyl-Tyrosine; Leucyl-Valine; Lysyl-Arginyl-Leucine; Lysyl-Cysteinyl-Histidine; Lysyl-Glutaminyl-Phenylalanine; Lysyl-Glutamyl-Glutamate; Lysyl-Lysyl-Lysine; Lysyl-Phenylalanyl-Isoleucine; Lysyl-Tryptophanyl-Arginine; Lysyl-Tyrosyl-Isoleucine; Lysyl-Valyl-Phenylalanine; Lysyl-Valyl-Tryptophan; Methionyl-Arginyl-Leucine; Methionyl-Asparaginyl-Tyrosine; Methionyl-Glutaminyl-Tyrosine; Methionyl-Glycyl-Arginine; Methionyl-Histidyl-Lysine; Methionyl-Methionyl-Isoleucine; Methionyl-Phenylalanyl-Arginine; Methionyl-Tryptophanyl-Phenylalanine; Phenylalanyl-Asparaginyl-Methionine.

Boundary reactions, extracellular, leaves the system: Phenylalanyl-Aspartate; Phenylalanyl-Glutaminyl-Phenylalanine; Phenylalanyl-Leucine; Phenylalanyl-Leucyl-Aspartate; Phenylalanyl-Leucyl-Histidine; Phenylalanyl-Lysyl-Alanine; Phenylalanyl-Lysyl-Proline; Phenylalanyl-Phenylalanine; Phenylalanyl-Phenylalaninyl-Asparagine; Phenylalanyl-Phenylalaninyl-Threonine; Phenylalanyl-Prolyl-Arginine; Phenylalanyl-Seryl-Tryptophan; Phenylalanyl-Threonyl-Lysine; Phenylalanyl-Tryptophanyl-Leucine; Phenylalanyl-Tyrosine; Phenylalanyl-Tyrosinyl-Glutamine; Phenylalanyl-Tyrosinyl-Lysine; Prolyl-Arginyl-Aspartate; Prolyl-Arginyl-Cysteine; Prolyl-Asparaginyl-Cysteine; Prolyl-Cysteine; Prolyl-Glutaminyl-Proline; Prolyl-Glutamatsyl-Lysine; Prolyl-Histidine; Prolyl-Histidyl-Tyrosine; Prolyl-Leucyl-Arginine; Prolyl-Lysyl-Proline; Prolyl-Phenylalanine; Prolyl-Prolyl-Arginine; Prolyl-Prolyl-Proline; Prolyl-Tryptophanyl-Lysine; Prolyl-Tryptophanyl-Threonine; Prolyl-Valyl-Glutamine; Seryl-Arginyl-Alanine; Seryl-Arginyl-Tryptophan; Seryl-Cysteinyl-Arginine; Seryl-Glycyl-Glutamate; Seryl-Lysyl-Histidine; Seryl-Phenylalanyl-Lysine; Seryl-Tryptophanyl-Histidine; Threonyl-Arginyl-Tyrosine; Threonyl-Asparaginyl-Tyrosine; Threonyl-Glutaminyl-Glutamate; Threonyl-Glutaminyl-Tyrosine; Threonyl-Histidinyl-Histidine; Threonyl-Isoleucyl-Arginine; Threonyl-Methionyl-Arginine; Threonyl-Phenylalanyl-Arginine; Threonyl-Seryl-Arginine; Threonyl-Threonyl-Arginine; Threonyl-Tyrosyl-Methionine; Tryptophanyl-Alanyl-Proline; Tryptophanyl-Arginyl-Alanine; Tryptophanyl-Aspartyl-Aspartate; Tryptophanyl-Glutaminyl-Glutamine; Tryptophanyl-Glutamyl-Glycine; Tryptophanyl-Glutamyl-Leucine; Tryptophanyl-Glutamyl-Proline; Tryptophanyl-Glutamyl-Tyrosine; Tryptophanyl-Glycyl-Leucine; Tryptophanyl-Glycyl-Phenylalanine; Tryptophanyl-Glycyl-Valine; Tryptophanyl-Histidyl-Methionine; Tryptophanyl-Isoleucyl-Lysine; Tryptophanyl-Isoleucyl-Tryptophan; Tryptophanyl-Leucyl-Valine; Tryptophanyl-Lysine; Tryptophanyl-Methionyl-Arginine; Tryptophanyl-Methionyl-Valine; Tryptophanyl-Phenylalanine; Tryptophanyl-Prolyl-Glycine; Tryptophanyl-Prolyl-Leucine; Tryptophanyl-Prolyl-Valine; Tryptophanyl-Seryl-Tyrosine; Tryptophanyl-Threonyl-Glutamate; Tryptophanyl-Threonyl-Isoleucine; Tryptophanyl-Threonyl-Tyrosine; Tryptophanyl-Tyrosyl-Glutamine; Tryptophanyl-Tyrosyl-Tyrosine; Tryptophanyl-Valyl-Aspartate; Tyrosyl-Alanine; Tyrosyl-Alaninyl-Phenylalanine; Tyrosyl-Arginyl-Glutamate; Tyrosyl-Arginyl-Serine; Tyrosyl-Aspartyl-Arginine; Tyrosyl-Cysteinyl-Glycine; Tyrosyl-Cysteinyl-Threonine; Tyrosyl-Glutamate; Tyrosyl-Leucyl-Arginine; Tyrosyl-Phenylalanyl-Tyrosine; Tyrosyl-Threonine; Tyrosyl-Tryptophanyl-Phenylalanine; Tyrosyl-Tyrosine; Tyrosyl-Valyl-Methionine; Valyl-Arginyl-Glycine; Valyl-Histidyl-Asparagine; Valyl-Leucyl-Phenylalanine; Valyl-Lysyl-Tyrosine; Valyl-Phenylalanyl-Arginine; Valyl-Prolyl-Tryptophan; Valyl-Seryl-Arginine; Valyl-Tryptophanyl-Phenylalanine; Valyl-Tryptophanyl-Valine; Valyl-Valine; Tryptophanyl-Glycyl-Aspartate; SM pool; L-Homocystine; core 4; F1alpha; D-Galactosamine; glcnac-alpha-1,4-core 1; Menaquinone-10; Menaquinone-11; Menaquinone-7; Menaquinone-9; de-Fuc form of PA6 (wo peptide linkage); lipoamide; N-acetylgalactosamine; N-acetylneuraminate; creatine-phosphate; cis-aconitate; azelaic acid; phosphatidate-LD-TAG pool; O-methylhippurate; glycogenin G4G4; 3alpha,7alpha-dihydroxy-5beta-cholestanate; 3alpha,7alpha,12alpha-trihydroxy-5beta-cholestanate; 5beta-cholestane-3alpha,7alpha,26-triol; 7alpha-hydroxycholest-4-en-3-one; 7alpha,12alpha-dihydroxycholest-4-en-3-one; 7-Ketolithocholate; 2-oxobutyrate; Glutarate; D-gluconic acid; fumarate; Glycylleucine; Glycyl-Phenylalanine; Glycylproline; malate; PPi; indoleacetate; NH4+; galactitol; D-glucarate; glucuronate; maltohexaose; spermidine; xanthine; 4-hydroxybenzoate; 3,4-dihydroxyphenylacetate.

Boundary reactions, extracellular, leaves the system: Menaquinone-8; Indole; Methanethiol; phenylpyruvate; tyramine; 2-hydroxyphenylacetate; lanosterol; vanillylmandelate; glyoxalate; 2-methylbutyrylglycine; 3-methylcrotonoylglycine; isovalerylglycine; N-Acetyl-Tyrosine; Succinylacetone; Vanil-Lactate; N-Acetylvanilalanine; 2-Hydroxy-3-Methyl-Valerate; 2-Hydroxy-Isovalerate; 2-Methyl-3-Hydroxy-Butyrate; 2-Methyl-3-Hydroxy-Valerate; 3-Hydroxy-3-Methyl-Glutarate; 3-Methyl-Glutaconate; 3-Methyl-Glutarate; Propionyl-Glycine; Mevalonate-Lactone; Tiglyl Glycine; 3-Hydroxy-Glutarate; Glutaconate; 3-Hydroxy-Adipate; 3-hydroxy-sebacic acid; 3-hydoxy-suberic acid; 5-hydroxyhexanoic acid; 7-Hydroxy-Octanoate; ethylmalonic acid; Hexanoyl-Glycine; Methyl-Succinate; Suberyl-Glycine; 4-Hydroxy-Butyrate; 2-Hydroxy-Isocaproate; (S)-2-hydroxyglutarate; 7Z,10Z-hexadecadienoic acid; (Z,Z,Z)-7,10,13-hexadecatrienoic acid; trans-delta-2-heptadecanoic acid; trans,cis,cis-2,11,14-eicosatrienoic acid; 5,8,11,14,17-eicosapentenoic acid; isobutyrylglycine; N-acetyl-L-cysteine; 4-coumarate; succinate semialdehyde; 15(R)-HEPE; ecgonine-methyl ester; 12-hydroxy-arachidonate; 18-hydroxy-arachidonate; squalene; 5-guanidino-2-oxopentanoate; 4-androstene-3,17-dione; dehydroepiandrosterone; 16alpha-hydroxydehydroepiandrosterone; 5alpha-androstane-3,17-dione; 5alpha-androstane-3alpha,17beta-diol; estrone; 2-hydroxyestrone; 2-hydroxyestradiol-17beta; 2-methoxyestrone; 2-methoxyestradiol-17beta; 21-hydroxyallopregnanolone; 11-deoxycortisol; 11-deoxycorticosterone; pregnenolone; allopregnanolone; 17alpha-hydroxyprogesterone; 17alpha-hydroxypregnenolone; 5alpha-pregnane-3,20-dione; cholesterol-ester-palm; pregnenolone sulfate; 17alpha-hydroxypregnenolone sulfate; 24-hydroxycholesterol; 26-hydroxycholesterol; 25-hydroxycholesterol; desmosterol; cholesterol-sulfate; 3-iodo-L-tyrosine; 3,5-diiodo-L-tyrosine; 13-cis-retinoate; 9-cis-retinoate; 2,5-dihydroxybenzoate; 3,4-dihydroxymandelate; formyl-N-acetyl-5-methoxykynurenamine; peroxynitrite; (18R)-HEPE; 5(S)-HEPE; 5,15-DiHETE; 15-deoxy-prostaglandin J2; 11-dehydro-thromboxane B2; 4-hydroxy-2-nonenal; homocysteine-thiolactone; gamma-glutamyl-cysteine; N8-acetylspermidine; 5-methoxytryptophol; melatonin; 6-hydroxymelatonin; tryptamine; picolinic acid; N-methylsalsolinol; salsolinol; uroporphyrin I; N-methylhistamine; porphobilinogen; 1,3-diaminopropane; methylamine; propane-1,2-diol; S-adenosylmethioninamine; L-xylulose; D-xylulose; malonic-dialdehyde; sphingosine; hexadecenoylcarnitine(9); imidazole-4-acetate; 5-hydroxytryptophol; 5,10-methylene-THF; protoporphyrin; aminoacetone; quinonoid dihydrobiopterin; sphinganine; selenomethionine; N1-acetylspermidine; calcitriol; (2S)-pristanic acid; 12,13-hydroxyoctadec-9(z)-enoate; 9,10-hydroxyoctadec-12(Z)-enoate; fructose-1,6-bisphosphate; cocaine; 5-amino-2-oxopentanoic acid; Very Low Density Lipoprotein; Intermediate Density Lipoprotein; Low Density Lipoprotein; High Density Lipoprotein; apoB100; apoC1; apoC2; apoC3; apoE; Dopamine 4-O-Sulphate; Dopamine-4-O-Glucuronide; Dopamine-3-O-Glucuronide; 5-S-glutathionyl-aminochrome reduced; 5-S-Cysteinyldopamine; 5-S-glutathionyl-dopamine; 6,7-dihydroxy-1,2,3,4-tetrahydroisoquinoline; 1,2-dehydrosalsolinol.

Boundary reactions, extracellular, leaves the system: GD3; glucosylceramide pool; GM3; CMP-N-acetylneuraminate; GD2; GD1a; 3,4-Dihydroxyphenylethanol; PI pool; 12(S)-HHT; 5-S-glutathionyl-L-dopa; 5-S-Cysteinylglycine Dopa; 5-S-cysteinyldopa; GA1; GM1alpha; GM2alpha; Ganglioside Gm1; GM1b; GD1b; GT1b; NADH; 12-dehydrocholic acid; 3-dehydrochenodeoxycholic acid; 3-dehydrocholic acid; 3-dehydro-Deoxycholate; 3-dehydro-Lithocholate; 7-dehydrochenodeoxycholic acid; 7-dehydrocholic acid; Cholic acid-24glucuronide, CA-24G; Cholic acid 3-sulfate; Chenodeoxycholic acid-24glucuronide, CDCA-24G; Chenodeoxycholic acid-3glucuronide, CDCA-3G; Coprostanol; Deoxycholic acid-24glucuronide, CDA-24G; Deoxycholic acid-3glucuronide, CDA-3G; Deoxycholic acid 3-sulfate; Glycocholic acid 3-sulfate; Glycochenodeoxycholic acid 3-sulfate; Glycodeoxycholic acid 3-sulfate; Glycoursodeoxycholic acid 3-sulfate; Hyocholic acid-24glucuronide, HCA-24G; Hyocholic acid-6glucuronide, HCA-6G; Hyodeoxycholic acid-24glucuronide, HDCA-24G; Hyodeoxycholic acid-6glucuronide, HDCA-6G; isochenodeoxycholic acid; isocholic acid; Lithocholic acid-24glucuronide, CDCA-24G; Lithocholic acid-3glucuronide, CDCA-3G; Lithocholic acid 3-sulfate; Taurocholic acid 3-sulfate; Taurochenodeoxycholic acid 3-sulfate; Taurodeoxycholic acid 3-sulfate; Tauroursodeoxycholic acid 3-sulfate; ursocholic acid; Ursodeoxycholic acid 3-sulfate; 12-HT or M-VI, 12-hydroxy tacrolimus; 13,31-O-Didesmethyl-tacrolimus; 13-O-desmethyl tacrolimus, 13-DMT or M-I; 1,4-Dihydroxy-midazolam; 13,15-O-didesmethyl tacrolimus; 15,31-O-Didesmethyl-tacrolimus; 15-DMT or M-III, 15-O-desmethyl tacrolimus; 1-hydroxy S-ibuprofen; 1-hydroxy S-ibuprofen-glucuronide; 1'-OH-midazolam-glucuronide; 1'-OH-midazolam; 2-hydroxy-atorvastatin-acid / ortho-hydroxy-atorvastatin acid; 2-hydroxy-atorvastatin-acyl-glucuronide; 2-hydroxy-atorvastatin-lactone / ortho-hydroxy-atorvastatin lactone; 2-hydroxy-atorvastatin-lactone-glucuronide; 2-hydroxy-R-ibuprofen; 2-hydroxy-S-ibuprofen; 2-hydroxy S-ibuprofen-glucuronide; 31-DMT or M-II, 31-O-desmethyl tacrolimus; 3'-alpha,5'beta-dihydroxy-pravastatin / 3'-alpha5'beta6'beta-trihydroxy pravastatin; 3',5'-dihydrodiol-simvastatin-lactone form; 3-hydroxy R-ibuprofen; 3-hydroxy S-ibuprofen; 3-hydroxy S-ibuprofen-glucuronide; 3''-hydroxy-lovastatin acid form; 3'-S-hydroxy-pravastatin; 3'-S-hydroxy-pravastatin-tetranor; 3'-hydroxy-simvastatin-acid form; 3-alpha-iso-pravastatin; 3-hydroxy-acetaminophen; 4-beta-OH-gliclazide; 4-hydroxy-atorvastatin-acid / para-hydroxy-atorvastatin acid; 4-hydroxy-atorvastatin-lactone / para-hydroxy-atorvastatin lactone; 4-OH-midazolam-glucuronide; 4-OH-midazolam; 3-keto-5,6,-dihydroxy-pravastatin; 5,6-epoxy-3-alpha-iso-pravastatin; 5-hydroxy-fluvastatin; 5-hydroxy-fluvastatin-glucuronide; 6-alpha-OH-gliclazide; 6-beta-OH-gliclazide; 6-beta-OH-gliclazide-glucuronide; 6'-beta-carboxy-simvastatin-acid form; 6-epipravastatin; 6'-beta-hydroxy-lovastatin lactone form; 6'-beta-hydroxy-methyl-simvastatin-acid form; 6'-beta-hydroxy simvastatin acid; 6'-exomethylene-lovastatin-acid form; 6'-exomethylene-lovastatin lactone form; 6-hydroxy-fluvastatin; 6-hydroxy-fluvastatin-glucuronide; 7-alpha-OH-gliclazide; 7-beta-OH-gliclazide; 7-beta-OH-gliclazide-glucuronide; 7-hydroxy-3-alpha-iso-pravastatin; acetaminophen/paracetamol; Acetaminophen glucuronide; acetaminophen-glutathione-conjugate; allopurinol; AM19 (cyclosporine); AM1A4N (cyclosporine); AM1Ac (cyclosporine); AM1A (cyclosporine); AM1AL (cyclosporine); AM1c4N9 (cyclosporine); AM1c9 (cyclosporine); AM1c (cyclosporine); AM1c-glucuronide (cyclosporine); AM1 (cyclosporine); AM4N9 (cyclosporine); AM4N (cyclosporine); AM9 (cyclosporine); atorvastatin-acid; atorvastatin-lactone; R-carboxy ibuprofen; S-carboxy ibuprofen; S-carboxy ibuprofen glucuronide; carboxy-gliclazide; cerivastatin; cerivastatin-M1; cerivastatin-M23; cerivastatin-M24; cyclosporine; cyclosporine-sulphate; cysteine-conjugate-acetaminophen; deoxy-fluvastatin-dinor; N-desisopropyl-fluvastatin; dehydro-gliclazide; desacyl dehydro-pravastatin; 31-O-Desmethyl,19-Hydroxy,37, 39-Epoxy-tacrolimus; fluvastatin; des-isopropyl-dihydro-fluvastatin-tetranor; des-isopropyl-dihydro-fluvastatin-tetranor-glucuronide; glucuronide-conjugate of 3-methoxy-acetaminophen; Gliclazide; glucuronide-thiomethyl-acetaminophen conjugate.

Boundary reactions, extracellular, leaves the system: ibuprofen-R; ibuprofen-S; ibuprofen acyl glucuronide; 3'-hydroxy-iso-delta-4',5'-hydroxy acid form of lovastatin; Losartan-E3174/ losartan-M6; Losartan; Losartan-N1-glucuronide; Losartan-M1; Losartan-M2; Losartan-M4 (glucuronide derivative); Losartan-M5; Losartan-N2-glucuronide / Losartan-M7; lovastatin lactone form; Midazolam; Midazolam-glucuronide; acetaminophen-mercapturate-conjugate/N-acetyl-cysteine-acetaminophen; Methyl-hydroxy-gliclazide; N-desmethyl-rosuvastatin; acid metabolite of nifedipine; lactone form of nifedipine; Nitropyridine metabolite of nifedipine; hydroxy metabolite of nifedipine; oxypurinol; oxypurinol-1-riboside; oxypurinol-7-riboside; des-isoproylpropionic-acid-fluvastatin; pitavastatin; pitavastatin-lactone; pitavastatin-M3; pravastatin; pravastatin glucuronide; rosuvastatin; rosuvastatin-5S-lactone; sulphate-conjugate-3-methoxy-acetaminophen; simvastatin lactone form; simvastatin dihydroxy acid form; sulphate-conjugate of thiomethyl-acetaminophen; sulphate-conjugate-acetaminophen; Tacrolimus; taurine conjugate of S-ibuprofen; threo-isomer of fluvastain; trans-lactone-fluvastatin; Torasemide; Torasemide-M1; Torasemide-M3; Torasemide-M5; triol metabolite of pravastatin; thiomethyl-sulphoxide-acetaminophen-glucuronide; thiomethyl-sulphoxide-acetaminophen-sulphate; 1-alpha,25-dihydroxyvitamin D2; 2-arachidonoylglycerol; TAG-chylomicron pool; 1,2-diacylglycerol-chylomicron pool; fatty acid-chylomicron pool; 1-acylglycerol-chylomicron pool; 1,2-diacylglycerol-VLDL pool; fatty acid-VLDL pool; 1-acylglycerol-VLDL pool; fatty acid-uptake pool; (10Z)-heptadecenoic acid; (11Z,14Z,17Z)-eicosatrienoic acid; (13Z)-eicosenoic acid; (13Z)-octadecenoic acid; (13Z,16Z)-docosadienoic acid; (7Z)-octadecenoic acid; (7Z)-tetradecenoic acid; 10,13,16,19-docosatetraenoic acid; (10Z,13Z,16Z)-docosatrienoic acid; 12,15,18,21-tetracosatetraenoic acid; 13,16,19-docosatrienoic acid; 7-palmitoleic acid; 8,11-eicosadienoic acid; 9-eicosenoic acid; 9-heptadecylenic acid; cis-cetoleic acid; heneicosanoic acid; mead acid; nonadecylic acid; physeteric acid; tricosanoic acid; tridecylic acid; ximenic acid; bile-PC pool; retinyl palmitate; Li+; guanidine; metformin; quinidine; cimetidine; (2R)-pristanic acid; 1,2-D-glucosyl-5-D-(galactosyloxy)-L-lysine-procollagen; (S)-dihydroorotate; (R)-2-hydroxyglutarate.

Boundary reactions, extracellular, both ways: glucose; linoleate; linolenate; histidine; isoleucine; leucine; lysine; methionine; phenylalanine; threonine; tryptophan; valine; H2O; O2; alanine; asparagine; glutamine; tyrosine; arginine; glycine; proline; serine; aspartate; glutamate; Pi; sulfate; Fe2+; Na+; HCO3-; zinc; K+; Ca2+; choline; ethanolamine; Fe3+; biotin; pyruvate; riboflavin; pyridoxine; pantothenate; folate; chloride; alpha-tocopherol; gamma-tocopherol; thiamin; lipoic acid; aquacob(III)alamin; cortisol; hypoxanthine; inositol; cystine; nicotinamide; retinoate; thymidine; triiodothyronine; ethanolamine-phosphate; putrescine; Mg2+; Cu2+.

Subsystem: Exchange/demand reactions